One subsystem of 33029.14 (emmamglass/ProbioticsAndWomensHealth), a genome-scale metabolic model of Anaerococcus hydrogenalis: 5 reactions and 9 genes.
The model file names no subsystems; reactions are grouped by the subsystem or pathway that their identifiers have in BiGG, VMH, KEGG or MetaCyc, so a group may be only a fragment of its pathway.
Identifiers like apr:Apre_1232 are KEGG genes, often of other species, which seem to stand in for this genome's matching genes.

- 2-Hydroxybutyrate + NAD <-> NADH + H+ + 2-Oxobutyrate in the cytosol. 2-Hydroxybutyrate:NAD+ oxidoreductase (EC 1.1.1.27), encoded by apr:Apre_1232 or apr:Apre_1065.
- CoA + 2-Oxobutyrate <-> Propionyl-CoA + Formate in the cytosol. 2-Oxobutanoate formate lyase (EC 2.3.1.-, 2.3.1.54), encoded by pca:Pcar_1397 or cdy:F3K33_20780.
- Phosphate + Propionyl-CoA <-> Propionyl phosphate + CoA in the cytosol. PTAALT-RXN (EC 2.3.1.-, 2.3.1.222, 2.3.1.8), encoded by sted:SPTER_38730 or apr:Apre_1724 or rtg:NCTC13098_06494.
- Propionate + ATP <-> ADP + Propionyl phosphate in the cytosol. ATP:propanoate phosphotransferase (EC 2.7.2.1, 2.7.2.15), encoded by apr:Apre_0655.
- Propanal + NADH + H+ <-> Optal + NAD in the cytosol. Propane-1,3-diol:NAD+ 1-oxidoreductase (EC 1.1.1.1, 1.1.1.202), encoded by ols:Olsu_0321.

Genes: apr:Apre_1232, apr:Apre_1065, pca:Pcar_1397, cdy:F3K33_20780, sted:SPTER_38730, apr:Apre_1724, rtg:NCTC13098_06494, apr:Apre_0655, ols:Olsu_0321

Subsystem: Propanoate metabolism